Alanine, aspartate and glutamate metabolism in Corynebacterium diphtheriae (strain HC04)
Subsystem of Path2Models BMID000000141756, a genome-scale metabolic model of Corynebacterium diphtheriae (strain HC04). It holds 29 reactions and 41 genes.
The model assigns no subsystems; reactions are grouped by the KEGG pathway of their KEGG reaction, so a group may be only a fragment of its pathway. Arrows are two-way because the pipeline did not curate directions.

1. 5-phosphoribosylamine:diphosphate phospho-alpha-D-ribosyltransferase (glutamate-amidating) (MNXR55597_i), EC 2.4.2.14
   H2O + L-glutamine zwitterion + 5-phosphoribosyl diphosphate ⇌ diphosphate(3-) + 5-phosphonato-D-ribosylaminium(1-) + L-glutamate  (intracellular)
   Genes: CDHC04_1804 or MetaCyc_GHZI_1860_MONOMER

2. hydrogen-carbonate:L-glutamine amido-ligase (ADP-forming, carbamate-phosphorylating) (MNXR33037_i), EC 6.3.5.5
   H2O + 2 ATP + L-glutamine zwitterion + bicarbonate ⇌ 2 H(+) + carbamoyl phosphate(2-) + 2 ADP + L-glutamate + phosphate  (intracellular)
   Genes: CDHC04_1241 or CDHC04_1242 or MetaCyc_GHZI_1276_MONOMER or MetaCyc_GHZI_1277_MONOMER

3. carbamoyl-phosphate:L-aspartate carbamoyltransferase (MNXR856_i), EC 2.1.3.2
   H(+) + N-carbamoyl-L-aspartate(2-) + phosphate ⇌ carbamoyl phosphate(2-) + L-aspartate(1-)  (intracellular)
   Genes: CDHC04_1244 or MetaCyc_GHZI_1279_MONOMER

4. IMP:L-aspartate ligase (GDP-forming) (MNXR54990_i), EC 6.3.4.4
   H(+) + IMP(2-) + L-aspartate(1-) + GTP ⇌ 2 H(+) + GDP(2-) + N(6)-(1,2-dicarboxylatoethyl)-AMP(4-) + phosphate  (intracellular)
   Genes: CDHC04_1985 or MetaCyc_GHZI_2042_MONOMER

5. N6-(1,2-dicarboxyethyl)AMP AMP-lyase (fumarate-forming) (MNXR514_i), EC 4.3.2.2
   AMP + fumarate(2-) ⇌ N(6)-(1,2-dicarboxylatoethyl)-AMP(4-)  (intracellular)
   Genes: CDHC04_1816 or MetaCyc_GHZI_1872_MONOMER

6. L-aspartate:L-glutamine amido-ligase (AMP-forming) (MNXR33036_i), EC 6.3.5.4
   H2O + ATP + L-glutamine zwitterion + L-aspartate(1-) ⇌ H(+) + diphosphate(3-) + AMP + L-asparagine zwitterion + L-glutamate  (intracellular)
   Genes: CDHC04_1542 or CDHC04_1500 or MetaCyc_GHZI_1580_MONOMER

7. L-Asparagine amidohydrolase (MNXR842_i), EC 3.5.1.1, 3.5.1.38, 3.5.5.4
   NH4(+) + L-aspartate(1-) ⇌ L-asparagine zwitterion + H2O  (intracellular)
   Genes: CDHC04_1500 or CDHC04_1542 or MetaCyc_GHZI_1538_MONOMER

8. L-aspartate:ammonia ligase (AMP-forming) (MNXR844_i), EC 6.3.1.1, 6.3.5.4
   H(+) + diphosphate(3-) + AMP + L-asparagine zwitterion ⇌ NH4(+) + ATP + L-aspartate(1-)  (intracellular)
   Genes: CDHC04_1500 or CDHC04_1542 or MetaCyc_GHZI_1580_MONOMER

9. L-Aspartic acid:oxygen oxidoreductase (deaminating) (MNXR863_i), EC 1.4.3.15, 1.4.3.16, 1.4.3.2
   H2O + dioxygen + L-aspartate(1-) ⇌ NH4(+) + hydrogen peroxide + oxaloacetate  (intracellular)
   Genes: CDHC04_2168

10. L-Aspartate ammonia-lyase (MNXR869_i), EC 3.5.1.38, 4.3.1.1
   NH4(+) + fumarate(2-) ⇌ L-aspartate(1-)  (intracellular)
   Genes: CDHC04_1167 or MetaCyc_GHZI_1201_MONOMER

11. L-Citrulline:L-aspartate ligase (AMP-forming) (MNXR783_i), EC 6.3.4.5
   H(+) + diphosphate(3-) + AMP + (N(omega)-L-arginino)succinate(1-) ⇌ L-citrulline zwitterion + ATP + L-aspartate(1-)  (intracellular)
   Genes: CDHC04_1088 or MetaCyc_GHZI_1118_MONOMER

12. L-alanine:oxaloacetate aminotransferase (MNXR14595_i), EC 2.6.1.12
   pyruvate + L-aspartate(1-) ⇌ L-alanine zwitterion + oxaloacetate  (intracellular)
   Genes: CDHC04_2060

13. L-Alanine:2-oxoglutarate aminotransferase (MNXR32635_i), EC 2.6.1.2
   pyruvate + L-glutamate ⇌ 2-oxoglutarate + L-alanine zwitterion  (intracellular)
   Genes: CDHC04_2060 or MetaCyc_GHZI_2120_MONOMER

14. L-Glutamate:NADP+ oxidoreductase (deaminating) (MNXR33333_i), EC 1.4.1.13, 1.4.1.2, 1.4.1.3, 1.4.1.4
   H2O + NADP(+) + L-glutamate ⇌ H(+) + NH4(+) + 2-oxoglutarate + NADPH  (intracellular)
   Genes: CDHC04_1460 or MetaCyc_GHZI_1498_MONOMER

15. L-glutamate:NAD+ oxidoreductase (deaminating) (MNXR32818_i), EC 1.4.1.2, 1.4.1.3, 1.4.1.4
   H2O + NAD(+) + L-glutamate ⇌ H(+) + NADH(2-) + NH4(+) + 2-oxoglutarate  (intracellular)
   Genes: CDHC04_1460

16. L-glutamate:NAD+ oxidoreductase (transaminating) (MNXR31608_i), EC 1.4.1.14
   H(+) + NADH(2-) + 2-oxoglutarate + L-glutamine zwitterion ⇌ NAD(+) + 2 L-glutamate  (intracellular)
   Genes: CDHC04_1460 or CDHC04_1542

17. L-Glutamate:ammonia ligase (ADP-forming) (MNXR32767_i), EC 6.3.1.2
   H(+) + L-glutamine zwitterion + ADP + phosphate ⇌ NH4(+) + ATP + L-glutamate  (intracellular)
   Genes: CDHC04_1556 or CDHC04_1569 or MetaCyc_GHZI_1594_MONOMER or MetaCyc_GHZI_1607_MONOMER

18. L-glutamine:D-fructose-6-phosphate isomerase (deaminating) (MNXR37162_i), EC 2.6.1.16
   L-glutamine zwitterion + beta-D-fructofuranose 6-phosphate(2-) ⇌ 2-ammonio-2-deoxy-D-glucopyranose 6-phosphate(1-) + L-glutamate  (intracellular)
   Genes: CDHC04_1598 or CDHC04_0424 or MetaCyc_GHZI_1639_MONOMER

19. L-Glutamine amidohydrolase (MNXR32746_i), EC 1.4.1.13, 1.4.7.1, 3.5.1.2, 3.5.1.38, 4.3.3.6, 6.3.5.4, 6.3.5.5
   H2O + L-glutamine zwitterion ⇌ NH4(+) + L-glutamate  (intracellular)
   Genes: CDHC04_1556 or CDHC04_1569 or MetaCyc_GHZI_1276_MONOMER or MetaCyc_GHZI_1277_MONOMER or MetaCyc_GHZI_1580_MONOMER

20. L-Glutamate:NADP+ oxidoreductase (transaminating) (MNXR31609_i), EC 1.4.1.13
   H(+) + 2-oxoglutarate + L-glutamine zwitterion + NADPH ⇌ NADP(+) + 2 L-glutamate  (intracellular)
   Genes: CDHC04_1460 or CDHC04_1542

21. L-Aspartate:2-oxoglutarate aminotransferase (MNXR32641_i), EC 2.6.1.1
   oxaloacetate + L-glutamate ⇌ 2-oxoglutarate + L-aspartate(1-)  (intracellular)
   Genes: CDHC04_2060 or MetaCyc_GHZI_186_MONOMER or MetaCyc_GHZI_1873_MONOMER

22. 2-oxoglutaramate amidohydrolase (MNXR5476_i), EC 3.5.1.-, 3.5.1.111, 3.5.1.3, 3.5.1.36
   H2O + 2-oxoglutaramate ⇌ NH4(+) + 2-oxoglutarate  (intracellular)
   Genes: MetaCyc_GHZI_2094_MONOMER

23. 4-aminobutanoate:2-oxoglutarate aminotransferase (MNXR30569_i), EC 2.6.1.19
   4-oxobutanoate + L-glutamate ⇌ 4-aminobutanoate + 2-oxoglutarate  (intracellular)
   Genes: MetaCyc_GHZI_1115_MONOMER

24. L-Alanine:NAD+ oxidoreductase (deaminating) (MNXR621_i), EC 1.4.1.1
   H2O + L-alanine zwitterion + NAD(+) ⇌ H(+) + NADH(2-) + NH4(+) + pyruvate  (intracellular)
   Genes: CDHC04_2060

25. Succinate-semialdehyde:NAD+ oxidoreductase (MNXR4909_i), EC 1.2.1.16, 1.2.1.24
   2 H(+) + NADH(2-) + succinate(2-) ⇌ 4-oxobutanoate + H2O + NAD(+)  (intracellular)
   Genes: CDHC04_0754 or CDHC04_2235

26. Succinate-semialdehyde:NADP+ oxidoreductase (MNXR4910_i), EC 1.2.1.16, 1.2.1.79
   2 H(+) + succinate(2-) + NADPH ⇌ 4-oxobutanoate + H2O + NADP(+)  (intracellular)
   Genes: CDHC04_0754 or CDHC04_2235 or MetaCyc_GHZI_777_MONOMER

27. Carbon-dioxide:ammonia ligase (ADP-forming,carbamate-phosphorylating) (MNXR6370_i), EC 6.3.4.16
   3 H(+) + carbamoyl phosphate(2-) + 2 ADP + phosphate ⇌ CO(2) + NH4(+) + H2O + 2 ATP  (intracellular)
   Genes: MetaCyc_GHZI_1276_MONOMER or MetaCyc_GHZI_1277_MONOMER

28. L-Alanine:glyoxylate aminotransferase (MNXR574_i), EC 2.6.1.44
   pyruvate + glycine ⇌ L-alanine zwitterion + glyoxylate  (intracellular)
   Genes: CDHC04_2060

29. 2-(Nomega-L-arginino)succinate arginine-lyase (fumarate-forming) (MNXR782_i), EC 4.3.2.1
   L-argininium(1+) + fumarate(2-) ⇌ (N(omega)-L-arginino)succinate(1-)  (intracellular)
   Genes: CDHC04_1089 or MetaCyc_GHZI_1119_MONOMER